output_pathwaytools_HS (PaulineGHG/aucomana): phosphopantothenate biosynthesis I
Organism: an organism or community that the file does not name
4 reactions and 4 genes.

1. 3-methyl-2-oxobutanoate hydroxymethyltransferase
   a 5,10-methylenetetrahydrofolate + H2O + 3-methyl-2-oxobutanoate ⇌ 2-dehydropantoate + a tetrahydrofolate  (cytosol)
   Genes: EcHS_A0138

2. 2-dehydropantoate 2-reductase
   H+ + 2-dehydropantoate + NADPH → (R)-pantoate + NADP+  (cytosol)
   Genes: EcHS_A0497

3. pantoate--beta-alanine ligase
   β-alanine + ATP + (R)-pantoate → H+ + (R)-pantothenate + diphosphate + AMP  (cytosol)
   Genes: EcHS_A0137

4. pantothenate kinase
   (R)-pantothenate + ATP → H+ + (R)-4'-phosphopantothenate + ADP  (cytosol)
   Genes: EcHS_A4208